A KEGG organism pathway
Organism: Gemmata obscuriglobus (Prokaryotes > Bacteria > Planctomycetota > Gemmata)
The steps and any description are KEGG's general ones. This genome's genes are matched to them by orthology.

Reactions
- Catechol => 2-Hydroxymuconate semialdehyde. Catechol + Oxygen <=> 2-Hydroxymuconate semialdehyde (R00816, EC 1.13.11.2). Catalysed by catechol 2,3-dioxygenase: C1280_12355.
- 4-Methylcatechol => 2-Hydroxy-5-methyl-cis,cis-muconic semialdehyde. 4-Methylcatechol + Oxygen <=> 2-Hydroxy-5-methyl-cis,cis-muconic semialdehyde (R05295, EC 1.13.11.2). Catalysed by catechol 2,3-dioxygenase: C1280_12355.
- 3,4-Dihydroxybenzoate => 3-Carboxy-cis,cis-muconate. 3,4-Dihydroxybenzoate + Oxygen <=> 3-Carboxy-cis,cis-muconate (R01631, EC 1.13.11.3). Catalysed by protocatechuate 3,4-dioxygenase, beta subunit: C1280_34460.
- 2,3-Dihydroxytoluene => 2-Hydroxy-6-keto-2,4-heptadienoate. 2,3-Dihydroxytoluene + Oxygen <=> 2-Hydroxy-6-keto-2,4-heptadienoate (R04089, EC 1.13.11.2). Catalysed by catechol 2,3-dioxygenase: C1280_12355.
- Phenol => 4-Hydroxybenzoate. 4-Hydroxybenzoate <=> Phenol + CO2 (R01238, EC 4.1.1.61). Catalysed by flavin prenyltransferase: C1280_17395.
- epsilon-Caprolactone => 6-Hydroxyhexanoic acid. epsilon-Caprolactone + H2O <=> 6-Hydroxyhexanoic acid (R03751, EC 3.1.1.17). Catalysed by gluconolactonase: C1280_01400, C1280_23765.
- 3-Vinylcatechol => 2-Hydroxy-6-oxoocta-2,4,7-trienoate. 3-Vinylcatechol + Oxygen <=> 2-Hydroxy-6-oxoocta-2,4,7-trienoate (R05404, EC 1.13.11.2). Catalysed by catechol 2,3-dioxygenase: C1280_12355.

Name of this pathway: Degradation of aromatic compounds - Gemmata obscuriglobus
KEGG pathway gog01220
Class: Pathway map
